Path2Models BMID000000140673: Aflatoxin biosynthesis
Organism: Clostridium botulinum (strain Eklund 17B / Type B)
1 reaction and 4 genes.
The model assigns no subsystems; reactions are grouped by the KEGG pathway of their KEGG reaction, so a group may be only a fragment of its pathway. Arrows are two-way because the pipeline did not curate directions.

1. Acetyl-CoA:carbon-dioxide ligase (ADP-forming) (MNXR358_i), EC 6.4.1.2
   H(+) + malonyl-CoA(5-) + ADP + phosphate <-> acetyl-CoA(4-) + ATP + bicarbonate  (intracellular)
   Genes: CLL_A1152 or CLL_A1154 or CLL_A1155 or CLL_A1156

Genes: CLL_A1152, CLL_A1154, CLL_A1155, CLL_A1156